HepG2_ecModel_protConstrained (SysBioChalmers/EnzymeConstrained_humanModels): Reactions with no subsystem (part 2 of 14)
Organism: an organism or community that the file does not name
4389 reactions and 1933 genes.

reaction | equation | compartment | EC | gene rule | PMID
(arm) | ATP + H+ + HCO3- + propanoyl-CoA -> pmet_HMR_3208 | mitochondria | - | PCCB or PCCA | -
(arm) | 3-hydroxyisobutyrate + NAD+ -> pmet_HMR_3757 | mitochondria | - | HSD17B10 or HIBADH or HADH | -
(arm) | 2-methyl-3-oxopropanoate + H2O + NAD+ -> pmet_HMR_4797 | cytosol | - | ALDH3A2 or ALDH2 or ALDH1B1 or ALDH9A1 or ALDH7A1 | -
(arm) | 2-oxo-3-methylvalerate + lipoamide -> pmet_HMR_6419 | mitochondria | - | BCKDHB or BCKDHA | -
(arm) | 4-methyl-2-oxopentanoate + lipoamide -> pmet_HMR_6421 | mitochondria | - | BCKDHB or BCKDHA | -
(arm) | 3-hydroxy-L-kynurenine + AKG -> pmet_HMR_4244 | cytosol | - | AADAT or CCBL2 [KYAT3] or CCBL1 [KYAT1] | -
(arm) | 3-hydroxy-L-kynurenine + AKG -> pmet_HMR_4246 | cytosol | - | AADAT or CCBL2 [KYAT3] or CCBL1 [KYAT1] | -
(arm) | H2O + O2 + tryptamine -> pmet_HMR_6713 | cytosol | - | MAOB or MAOA | -
(arm) | H2O + indole-3-acetaldehyde + NAD+ -> pmet_HMR_6714 | cytosol | - | ALDH3A2 or ALDH2 or ALDH1B1 or ALDH9A1 or ALDH7A1 | -
(arm) | indoleacetate + SAM -> pmet_HMR_6715 | cytosol | - | COMT or LRTOMT | -
(arm) | 5-hydroxy-L-tryptophan + O2 -> pmet_HMR_6716 | cytosol | - | IDO1 or IDO2 | -
(arm) | 5-hydroxykynurenamine + O2 -> pmet_HMR_6719 | cytosol | - | MAOB or MAOA | -
(arm) | L-dopa + SAM -> pmet_HMR_6730 | cytosol | - | COMT or LRTOMT | -
(arm) | salsolinol + SAM -> pmet_HMR_6736 | cytosol | - | COMT or LRTOMT | -
(arm) | adrenaline + H2O + O2 -> pmet_HMR_6745 | cytosol | - | MAOB or MAOA | -
(arm) | adrenaline + SAM -> pmet_HMR_6746 | cytosol | - | COMT or LRTOMT | -
(arm) | H2O + L-metanephrine + O2 -> pmet_HMR_6747 | cytosol | - | MAOB or MAOA | -
(arm) | 3-methoxy-4-hydroxyphenylglycolaldehyde + H2O + NAD+ -> pmet_HMR_6748 | cytosol | - | ALDH3B1 or ALDH3A1 | -
(arm) | 3-methoxy-4-hydroxyphenylglycolaldehyde + H2O + NADP+ -> pmet_HMR_6749 | cytosol | - | ALDH3B1 or ALDH3A1 | -
(arm) | noradrenaline + SAM -> pmet_HMR_6750 | cytosol | - | COMT or LRTOMT | -
(arm) | H2O + normetanephrine + O2 -> pmet_HMR_6751 | cytosol | - | MAOB or MAOA | -
(arm) | H2O + noradrenaline + O2 -> pmet_HMR_6752 | cytosol | - | MAOB or MAOA | -
(arm) | 3,4-dihydroxymandelaldehyde + H2O + NAD+ -> pmet_HMR_6753 | cytosol | - | ALDH3B1 or ALDH3A1 | -
(arm) | 3,4-dihydroxymandelaldehyde + H2O + NADP+ -> pmet_HMR_6754 | cytosol | - | ALDH3B1 or ALDH3A1 | -
(arm) | 3,4-dihydroxymandelate + SAM -> pmet_HMR_6755 | cytosol | - | COMT or LRTOMT | -
(arm) | 3,4-dihydroxymandelaldehyde + H+ + NADH -> pmet_HMR_6756 | cytosol | - | ADHFE1 or ADH6 or ADH5 or ADH4 | -
(arm) | dopamine + H2O + O2 -> pmet_HMR_6758 | cytosol | - | MAOB or AOC3 or MAOA | -
(arm) | 3,4-dihydroxyphenylacetaldehyde + H2O + NAD+ -> pmet_HMR_6760 | cytosol | - | ALDH3B1 or ALDH3A1 | -
(arm) | 3,4-dihydroxyphenylacetaldehyde + H2O + NADP+ -> pmet_HMR_6761 | cytosol | - | ALDH3B1 or ALDH3A1 | -
(arm) | 3,4-dihydroxyphenylacetate + SAM -> pmet_HMR_6762 | cytosol | - | COMT or LRTOMT | -
(arm) | dopamine + SAM -> pmet_HMR_6763 | cytosol | - | COMT or LRTOMT | -
(arm) | 3-methoxytyramine + H2O + O2 -> pmet_HMR_6764 | cytosol | - | MAOB or MAOA | -
(arm) | 3-methoxy-4-hydroxyphenylacetaldehyde + H2O + NAD+ -> pmet_HMR_6766 | cytosol | - | ALDH3B1 or ALDH3A1 | -
(arm) | 3-methoxy-4-hydroxyphenylacetaldehyde + H2O + NADP+ -> pmet_HMR_6767 | cytosol | - | ALDH3B1 or ALDH3A1 | -
(arm) | SAM + tyramine -> pmet_HMR_6788 | cytosol | - | COMT or LRTOMT | -
(arm) | H2O + O2 + tyramine -> pmet_HMR_6789 | cytosol | - | MAOB or AOC3 or MAOA | -
(arm) | 4-hydroxyphenylacetaldehyde + H2O + NAD+ -> pmet_HMR_6790 | cytosol | - | ALDH3B1 or ALDH3A1 | -
(arm) | 4-hydroxyphenylacetaldehyde + H2O + NADP+ -> pmet_HMR_6791 | cytosol | - | ALDH3B1 or ALDH3A1 | -
(arm) | 3,5,3,5-tetraiodo-L-thyronine-beta-D-glucuronoside + UDP -> pmet_HMR_6800 | cytosol | - | UGT2B10 or UGT2A3 or UGT2B7 or UGT1A1 | -
(arm) | thyroxine + UDP-glucuronate -> pmet_HMR_6801 | endoplasmic reticulum | - | UGT2B10 or UGT2A3 or UGT2B7 or UGT1A1 | -
(arm) | 5-S-glutathionyl-aminochrome reduced -> pmet_HMR_6815 | cytosol | - | MGST1 or GSTO2 or MGST2 or GSTZ1 or GSTM1 or GSTM3 or MGST3 or GSTO1 or GSTM4 or GSTA4 or GSTT1 or GSTK1 or GSTM2 or GSTA1 or GSTA2 | -
(arm) | 3,3-diiodo-L-thyronine + PAPS -> pmet_HMR_6829 | cytosol | - | NDST1 or CHST10 or HS6ST1 or CHST7 or HS2ST1 or CHST9 or GAL3ST2 or NDST2 or SULT1C2 | -
(arm) | 3,3,5-triiodo-L-thyronine-beta-D-glucuronoside + UDP -> pmet_HMR_6836 | cytosol | - | UGT2B10 or UGT2A3 or UGT2B7 or UGT1A1 | -
(arm) | reverse triiodthyronine + UDP-glucuronate -> pmet_HMR_6837 | endoplasmic reticulum | - | UGT2B10 or UGT2A3 or UGT2B7 or UGT1A1 | -
(arm) | H2O + SAH -> pmet_HMR_3877 | cytosol | - | AHCY or AHCYL2 or AHCYL1 | -
(arm) | mercaptopyruvate + sulfite -> pmet_HMR_3928 | cytosol | - | MPST or TST | -
(arm) | cystine + H+ + NADPH -> pmet_HMR_3995 | cytosol | - | ATG9B or TXNRD2 or TXNRD3 or TXNRD1 | -
(arm) | mercaptopyruvate + sulfite -> pmet_HMR_6515 | cytosol | - | MPST or TST | -
(arm) | hydrogen-cyanide + mercaptopyruvate -> pmet_HMR_6518 | cytosol | - | MPST or TST | -
(arm) | 3-mercaptolactate + NAD+ -> pmet_HMR_6519 | cytosol | - | LDHB or UEVLD | -
(arm) | hydrogen-cyanide + thiosulfate -> pmet_HMR_6520 | mitochondria | - | MPST or TST | -
(arm) | DNA + SAM -> pmet_HMR_8641 | nucleus | - | DNMT3B or TRDMT1 or DNMT3A or DNMT1 | -
(arm) | 2 GSH + H2O2 -> pmet_HMR_4116 | cytosol | - | GPX7 or PRDX1 or PRDX6 or PRDX5 or GPX8 or PRDX3 or GPX4 or PRDX2 or GPX2 or GPX3 or GPX1 | -
(arm) | 2 GSH + H2O2 -> pmet_HMR_4120 | extracellular | - | GPX7 or PRDX1 or PRDX6 or PRDX5 or GPX8 or PRDX3 or GPX4 or PRDX2 or GPX2 or GPX3 or GPX1 | -
(No1) | 4.14594e-07 prot_Q96SL4 + pmet_HMR_4120 -> GSSG + 2 H2O | extracellular | - | - | -
(No2) | 2.90259e-07 prot_Q06830 + pmet_HMR_4120 -> GSSG + 2 H2O | extracellular | - | - | -
(No3) | 2.90259e-07 prot_P30041 + pmet_HMR_4120 -> GSSG + 2 H2O | extracellular | - | - | -
(No4) | 2.90259e-07 prot_P30044 + pmet_HMR_4120 -> GSSG + 2 H2O | extracellular | - | - | -
(No5) | 4.14594e-07 prot_Q8TED1 + pmet_HMR_4120 -> GSSG + 2 H2O | extracellular | - | - | -
(No6) | 2.90259e-07 prot_P30048 + pmet_HMR_4120 -> GSSG + 2 H2O | extracellular | - | - | -
(No7) | 3.0525e-06 prot_P36969 + pmet_HMR_4120 -> GSSG + 2 H2O | extracellular | - | - | -
(No8) | 2.90259e-07 prot_P32119 + pmet_HMR_4120 -> GSSG + 2 H2O | extracellular | - | - | -
(No9) | 4.14594e-07 prot_P18283 + pmet_HMR_4120 -> GSSG + 2 H2O | extracellular | - | - | -
(No10) | 4.14594e-07 prot_P22352 + pmet_HMR_4120 -> GSSG + 2 H2O | extracellular | - | - | -
(No11) | 4.14594e-07 prot_Q98234 + pmet_HMR_4120 -> GSSG + 2 H2O | extracellular | - | - | -
(arm) | 2 GSH + H2O2 -> pmet_HMR_4121 | mitochondria | - | GPX7 or PRDX1 or PRDX6 or PRDX5 or GPX8 or PRDX3 or GPX4 or PRDX2 or GPX2 or GPX3 or GPX1 | -
(arm) | GSH + H2O -> pmet_HMR_4175 | cytosol | - | GGT5 or GGT1 or GGTLC2 or GGT7 or GGT2 | -
(arm) | GSH + H2O -> pmet_HMR_4176 | extracellular | - | GGT5 or GGT1 or GGTLC2 or GGT7 or GGT2 | -
(No1) | 2.41546e-07 prot_P36269 + pmet_HMR_4176 -> cys-gly + glutamate | extracellular | - | - | -
(arm) | cys-gly + H2O -> pmet_HMR_4329 | extracellular | - | LAP3 or NPEPPS or ANPEP | -
(No1) | 2.34808e-06 prot_P28838 + pmet_HMR_4329 -> cysteine + glycine | extracellular | - | - | -
(No2) | 1.97006e-06 prot_P55786 + pmet_HMR_4329 -> cysteine + glycine | extracellular | - | - | -
(No3) | 9.16758e-07 prot_P15144 + pmet_HMR_4329 -> cysteine + glycine | extracellular | - | - | -
(No2) | 2.41546e-07 prot_P19440 + pmet_HMR_4176 -> cys-gly + glutamate | extracellular | - | - | -
(No3) | 2.41546e-07 prot_Q14390 + pmet_HMR_4176 -> cys-gly + glutamate | extracellular | - | - | -
(No4) | 2.41546e-07 prot_Q9UJ14 + pmet_HMR_4176 -> cys-gly + glutamate | extracellular | - | - | -
(No5) | 2.41546e-07 prot_P36268 + pmet_HMR_4176 -> cys-gly + glutamate | extracellular | - | - | -
(arm) | cys-gly + H2O -> pmet_HMR_4328 | cytosol | - | LAP3 or NPEPPS or ANPEP | -
(arm) | gamma-glutamyl-cysteine -> pmet_HMR_4708 | cytosol | - | GGCT or GGACT | -
(arm) | (5-L-glutamyl)-L-amino acid -> pmet_HMR_8770 | extracellular | - | GGCT or GGACT | -
(arm) | 3-amino-propanal + H2O + NADP+ -> pmet_HMR_4079 | cytosol | - | ALDH3A2 or ALDH2 or ALDH1B1 or ALDH9A1 or ALDH7A1 | -
(arm) | acrylyl-CoA + H2O -> pmet_HMR_4735 | mitochondria | - | HADHA or ECHS1 | -
(arm) | 3-amino-propanal + H2O + NAD+ -> pmet_HMR_7993 | cytosol | - | ALDH3A2 or ALDH2 or ALDH1B1 or ALDH9A1 or ALDH7A1 | -
(arm) | 5 H+ + 3 NADPH + selenite -> pmet_HMR_7131 | cytosol | - | TXNRD2 or TXNRD3 or TXNRD1 | -
(arm) | H2O + se-adenosyl-L-selenohomocysteine -> pmet_HMR_7136 | cytosol | - | AHCY or AHCYL2 or AHCYL1 | -
(arm) | ATP + H+ + H2O + selenomethionine -> pmet_HMR_7139 | cytosol | - | MAT2B or MAT1A or MAT2A | -
(arm) | DNA + se-adenosylselenomethionine -> pmet_HMR_8640 | nucleus | - | DNMT3B or TRDMT1 or DNMT3A or DNMT1 | -
(arm) | 3-methyl-2-oxobutyrate + CoA + NAD+ -> pmet_HMR_3748 | mitochondria | - | BCKDHB or BCKDHA | -
(arm) | isobutyryl-CoA + ubiquinone -> pmet_HMR_3751 | mitochondria | - | ACADS or ACADSB | -
(arm) | H2O + methacrylyl-CoA -> pmet_HMR_3753 | mitochondria | - | HADHA or ECHS1 | -
(arm) | 2-methyl-3-oxopropanoate + H2O + NAD+ -> pmet_HMR_3759 | mitochondria | - | ALDH3A2 or ALDH2 or ALDH1B1 or AOX1 or ALDH9A1 or ALDH7A1 | -
(arm) | 4-methyl-2-oxopentanoate + CoA + NAD+ -> pmet_HMR_3767 | mitochondria | - | BCKDHB or BCKDHA | -
(arm) | 3-methylcrotonyl-CoA + ATP + H+ + HCO3- -> pmet_HMR_3773 | mitochondria | - | MCCC1 or MCCC2 | -
(arm) | 2-oxo-3-methylvalerate + CoA + NAD+ -> pmet_HMR_3780 | mitochondria | - | BCKDHB or BCKDHA | -
(arm) | 2-methylbutyryl-CoA + ubiquinone -> pmet_HMR_3783 | mitochondria | - | ACADS or ACADSB | -
(arm) | H2O + tiglyl-CoA -> pmet_HMR_3785 | mitochondria | - | HADHA or ECHS1 | -
(arm) | AMP + propanoyl-CoA -> pmet_HMR_3796 | mitochondria | - | ACSS3 or ACSS2 or ACSS1 | -
(arm) | (S)-3-hydroxy-2-methylbutyryl-CoA + NAD+ -> pmet_HMR_3823 | mitochondria | - | HSD17B10 or HADH | -
(arm) | 3-methyl-2-oxobutyrate + lipoamide -> pmet_HMR_6416 | mitochondria | - | BCKDHB or BCKDHA | -
(arm) | chitobiose + H2O -> pmet_HMR_3988 | lysosome | - | HEXB or HEXDC or HEXA | -
(arm) | N-acetylglucosamine-1-phosphate + UTP -> pmet_HMR_4158 | cytosol | - | UAP1 or UAP1L1 | -
(arm) | glucosamine-6-phosphate + H2O -> pmet_HMR_4299 | cytosol | - | GNPDA1 or GNPDA2 | -
(arm) | ATP + glucosamine -> pmet_HMR_4494 | cytosol | - | HKDC1 or HK2 | -
(arm) | CMP-N-acetylneuraminate + T-antigen -> pmet_HMR_7171 | Golgi apparatus | - | ST3GAL1 or ST3GAL4 or ST3GAL2 | -
(arm) | Tn-antigen + UDP-N-acetylglucosamine -> pmet_HMR_7180 | Golgi apparatus | - | GCNT3 or GCNT1 | -
(arm) | L-serine + UDP-N-acetyl-D-galactosamine -> pmet_HMR_7436 | Golgi apparatus | - | GALNT1 or GALNT2 or GALNT13 or GALNT10 or GALNT11 or GALNT4 | -
(arm) | Tn-antigen + UDP-galactose -> pmet_HMR_7438 | Golgi apparatus | - | C1GALT1 or C1GALT1C1 | -
(arm) | T-antigen + UDP-N-acetylglucosamine -> pmet_HMR_7440 | Golgi apparatus | - | GCNT3 or GCNT1 | -
(arm) | PPi + trans,trans,cis-geranyl-geranyl-pp -> pmet_HMR_1532 | cytosol | - | GGPS1 or FDPS | -
(arm) | N-acetyl-D-glucosaminyldiphosphodolichol + UDP-N-acetylglucosamine -> pmet_HMR_7265 | cytosol | - | ALG13 or ALG14 | -
(arm) | dolichyl-phosphate + GDP-mannose -> pmet_HMR_7271 | cytosol | - | DPM1 or DPM2 or DPM3 | -
(arm) | dolichyl-D-glucosyl-phosphate + G10599 -> pmet_HMR_7281 | endoplasmic reticulum | - | ALG10 or ALG10B | -
(arm) | (Glc)3 (GlcNAc)2 (Man)9 (PP-Dol)1 + L-asparagine -> pmet_HMR_7285 | endoplasmic reticulum | - | TUSC3 or RPN2 or DAD1 or STT3A or STT3B or RPN1 or DDOST | -
(arm) | (alpha-D-Glucosyl)-(alpha-D-mannosyl)8-beta-D-mannosyl-diacetylchitobiosyl-L-asparagine (protein) + H2O -> pmet_HMR_7289 | endoplasmic reticulum | - | MAN1A1 or MAN1B1 or MAN1A2 | -
(arm) | glucosyl-(alpha-D-mannosyl)7-beta-D-mannosyl-diacetylchitobiosyl-L-asparagine, isoform C (protein) + H2O -> pmet_HMR_7291 | endoplasmic reticulum | - | MAN1A1 or MAN1B1 or MAN1A2 | -
(arm) | (alpha-D-mannosyl)8-beta-D-mannosyl-diacetylchitobiosyl-L-asparagine (protein) + H2O -> pmet_HMR_7293 | endoplasmic reticulum | - | MAN1A1 or MAN1B1 or MAN1A2 | -
(arm) | (alpha-D-mannosyl)8-beta-D-mannosyl-diacetylchitobiosyl-L-asparagine (protein) + H2O -> pmet_HMR_7308 | Golgi apparatus | - | MAN1A1 or MAN1B1 or MAN1A2 | -
(arm) | (alpha-D-mannosyl)8-beta-D-mannosyl-diacetylchitobiosyl-L-asparagine (protein) + H2O -> pmet_HMR_7309 | Golgi apparatus | - | MAN1A1 or MAN1B1 or MAN1A2 | -
(arm) | (alpha-D-mannosyl)7-beta-D-mannosyl-diacetylchitobiosyl-L-asparagine, isoform A (protein) + H2O -> pmet_HMR_7310 | Golgi apparatus | - | MAN1A1 or MAN1B1 or MAN1A2 | -
(arm) | (alpha-D-mannosyl)7-beta-D-mannosyl-diacetylchitobiosyl-L-asparagine, isoform B (protein) + H2O -> pmet_HMR_7311 | Golgi apparatus | - | MAN1A1 or MAN1B1 or MAN1A2 | -
(arm) | (alpha-D-mannosyl)7-beta-D-mannosyl-diacetylchitobiosyl-L-asparagine, isoform B (protein) + H2O -> pmet_HMR_7312 | Golgi apparatus | - | MAN1A1 or MAN1B1 or MAN1A2 | -
(arm) | (alpha-D-mannosyl)7-beta-D-mannosyl-diacetylchitobiosyl-L-asparagine, isoform A (protein) + H2O -> pmet_HMR_7313 | Golgi apparatus | - | MAN1A1 or MAN1B1 or MAN1A2 | -
(arm) | (alpha-D-mannosyl)7-beta-D-mannosyl-diacetylchitobiosyl-L-asparagine, isoform C (protein) + H2O -> pmet_HMR_7314 | Golgi apparatus | - | MAN1A1 or MAN1B1 or MAN1A2 | -
(arm) | (alpha-D-mannosyl)6-beta-D-mannosyl-diacetylchitobiosyl-L-asparagine (protein) (A) + H2O -> pmet_HMR_7315 | Golgi apparatus | - | MAN1A1 or MAN1B1 or MAN1A2 | -
(arm) | (alpha-D-mannosyl)6-beta-D-mannosyl-diacetylchitobiosyl-L-asparagine (protein) (B1) + H2O -> pmet_HMR_7316 | Golgi apparatus | - | MAN1A1 or MAN1B1 or MAN1A2 | -
(arm) | (alpha-D-mannosyl)6-beta-D-mannosyl-diacetylchitobiosyl-L-asparagine (protein) (B2) + H2O -> pmet_HMR_7317 | Golgi apparatus | - | MAN1A1 or MAN1B1 or MAN1A2 | -
(arm) | (alpha-D-mannosyl)6-beta-D-mannosyl-diacetylchitobiosyl-L-asparagine (protein) (B2) + H2O -> pmet_HMR_7318 | Golgi apparatus | - | MAN1A1 or MAN1B1 or MAN1A2 | -
(arm) | (alpha-D-mannosyl)6-beta-D-mannosyl-diacetylchitobiosyl-L-asparagine (protein) (C) + H2O -> pmet_HMR_7319 | Golgi apparatus | - | MAN1A1 or MAN1B1 or MAN1A2 | -
(arm) | (alpha-D-mannosyl)5-beta-D-mannosyl-diacetylchitobiosyl-L-asparagine (protein) (C) + H2O -> pmet_HMR_7320 | Golgi apparatus | - | MAN1A1 or MAN1B1 or MAN1A2 | -
(arm) | (alpha-D-mannosyl)5-beta-D-mannosyl-diacetylchitobiosyl-L-asparagine (protein) (B1) + H2O -> pmet_HMR_7321 | Golgi apparatus | - | MAN1A1 or MAN1B1 or MAN1A2 | -
(arm) | (alpha-D-mannosyl)5-beta-D-mannosyl-diacetylchitobiosyl-L-asparagine (protein) (B2) + H2O -> pmet_HMR_7322 | Golgi apparatus | - | MAN1A1 or MAN1B1 or MAN1A2 | -
(arm) | 2 H2O + nm4masn -> pmet_HMR_7324 | Golgi apparatus | - | MAN2A1 or MAN2A2 | -
(arm) | n2m2masn + UDP-N-acetylglucosamine -> pmet_HMR_7327 | Golgi apparatus | - | MGAT4A or MGAT4B | -
(arm) | fn2m2masn + 2 UDP-galactose -> pmet_HMR_7333 | Golgi apparatus | - | B4GALT1 or B4GALT2 or B4GALT5 or B4GALT3 | -
(arm) | (alpha-D-mannosyl)2-beta-D-mannosyl-N-acetylglucosamine + 2 H2O -> pmet_HMR_7428 | lysosome | - | MAN2B2 or MAN2B1 or MAN2C1 | -
(arm) | de-Fuc, GlcNAc removed PA6 (wo peptide linkage) + 2 H2O -> pmet_HMR_7576 | lysosome | - | CTSA or NEU3 or GLB1 or NEU4 or NEU1 | -
(arm) | 2 H2O + l2n2m2mn -> pmet_HMR_7577 | lysosome | - | CTSA or GALNS or GLB1 or NEU1 | -
(arm) | 2 H2O + n2m2mn -> pmet_HMR_7578 | lysosome | - | HEXB or HEXDC or HEXA | -
(arm) | H2O + PA6 -> pmet_HMR_7580 | extracellular | - | FUCA2 or FUCA1 | -
(No1) | pmet_HMR_7580 + 1.62443e-05 prot_Q9BTY2 -> 6-deoxy-L-galactose + de-Fuc form of PA6 | extracellular | - | - | -
(No2) | pmet_HMR_7580 + 1.62443e-05 prot_P04066 -> 6-deoxy-L-galactose + de-Fuc form of PA6 | extracellular | - | - | -
(arm) | H2O + PA6 -> pmet_HMR_7582 | lysosome | - | FUCA2 or FUCA1 | -
(arm) | 3 H2O + n2m2nmn -> pmet_HMR_7587 | lysosome | - | HEXB or HEXDC or HEXA | -
(arm) | n2m2masn + UDP-N-acetylglucosamine -> pmet_HMR_8693 | Golgi apparatus | - | MGAT4A or MGAT4B | -
(No1) | 801 ATP [cytosol] + 11 glycyl-tRNA(gly) [cytosol] + 1068 H2O [cytosol] + 23 L-alanyl-tRNA(ala) [cytosol] + 17 L-arginyl-tRNA(arg) [cytosol] + 5 L-asparaginyl-tRNA(asn) [cytosol] + 16 L-aspartyl-tRNA(asp) [cytosol] + 19 L-glutaminyl-tRNA(gln) [cytosol] + 30 L-glutamyl-tRNA(glu) [cytosol] + 6 L-histidyl-tRNA(his) [cytosol] + 41 L-leucyl-tRNA(leu) [cytosol] + 22 L-lysyl-tRNA(lys) [cytosol] + 4 L-methionyl-tRNA(met) [cytosol] + 8 L-phenylalanyl-tRNA(phe) [cytosol] + 10 L-prolyl-tRNA(pro) [cytosol] + 16 L-seryl-tRNA(ser) [cytosol] + 12 L-threonyl-tRNA(thr) [cytosol] + 5 L-tryptophanyl-tRNA(trp) [cytosol] + 7 L-tyrosyl-tRNA(tyr) [cytosol] + 15 L-valyl-tRNA(val) [cytosol] + 0.0496032 prot_P13497 [extracellular] -> 801 ADP [cytosol] + apoA1 [cytosol] + 801 Pi [cytosol] + 23 tRNA(ala) [cytosol] + 17 tRNA(arg) [cytosol] + 5 tRNA(asn) [cytosol] + 16 tRNA(asp) [cytosol] + 19 tRNA(gln) [cytosol] + 30 tRNA(glu) [cytosol] + 11 tRNA(gly) [cytosol] + 6 tRNA(his) [cytosol] + 41 tRNA(leu) [cytosol] + 22 tRNA(lys) [cytosol] + 4 tRNA(met) [cytosol] + 8 tRNA(phe) [cytosol] + 10 tRNA(pro) [cytosol] + 16 tRNA(ser) [cytosol] + 12 tRNA(thr) [cytosol] + 5 tRNA(trp) [cytosol] + 7 tRNA(tyr) [cytosol] + 15 tRNA(val) [cytosol] | several | - | BMP1 | -
(arm) | alanine + ATP + tRNA(ala) -> pmet_HMR_5131 | cytosol | - | AARS or AARS2 | -
(arm) | arginine + ATP + tRNA(arg) -> pmet_HMR_5132 | cytosol | - | RARS or RARS2 | -
(arm) | asparagine + ATP + tRNA(asn) -> pmet_HMR_5133 | cytosol | - | NARS or NARS2 | -
(arm) | aspartate + ATP + tRNA(asp) -> pmet_HMR_5134 | cytosol | - | DARS or DARS2 | -
(arm) | ATP + glutamate + tRNA(glu) -> pmet_HMR_5137 | cytosol | - | EARS2 or EPRS | -
(arm) | ATP + histidine + tRNA(his) -> pmet_HMR_5139 | cytosol | - | HARS2 or HARS | -
(arm) | ATP + leucine + tRNA(leu) -> pmet_HMR_5141 | cytosol | - | LARS2 or LARS | -
(arm) | ATP + methionine + tRNA(met) -> pmet_HMR_5143 | cytosol | - | MARS or MARS2 | -
(arm) | ATP + phenylalanine + tRNA(phe) -> pmet_HMR_5145 | cytosol | - | FARSB or FARS2 or FARSA | -
(arm) | ATP + proline + tRNA(pro) -> pmet_HMR_5146 | cytosol | - | EPRS or PARS2 | -
(arm) | ATP + serine + tRNA(ser) -> pmet_HMR_5147 | cytosol | - | SARS or SARS2 | -
(arm) | ATP + threonine + tRNA(thr) -> pmet_HMR_5148 | cytosol | - | TARS or TARS2 or TARSL2 | -
(arm) | ATP + tRNA(trp) + tryptophan -> pmet_HMR_5149 | cytosol | - | WARS2 or WARS | -
(arm) | ATP + tRNA(tyr) + tyrosine -> pmet_HMR_5130 | cytosol | - | YARS or YARS2 | -
(arm) | ATP + tRNA(val) + valine -> pmet_HMR_5150 | cytosol | - | VARS2 or VARS | -
(arm) | L-tyrosine + ATP -> pmet_HMR_7617 | cytosol | - | DYRK4 or FYN or CLK1 or MAP2K3 or TNK2 or ERBB3 or MAP2K4 or TIE1 or FGFR3 or TESK2 or MAP2K7 or FGFR1 or TYRO3 or JAK2 or ABL1 or CSK or DYRK1B or TYK2 or MET or TESK1 or MAP2K6 or FRK or PTK7 or TTK or CLK4 or PDGFRB or PTK2B or MAP2K2 or DYRK2 or MAP2K5 or IGF1R or ERBB2 or EPHA2 or ABL2 or DYRK3 or EGFR or EPHA1 or FER or MERTK or DYRK1A or FGFR4 or JAK1 or RYK or LMTK2 or AXL or SPRYD3 or PBK or MAP2K1 or PTK2 or INSR or PEAK1 or TNK1 or YES1 or CLK2 or CLK3 or SGK223 or FES or EPHB4 or SRC or DDR1 or LYN | -
(arm) | tyrosine-phosphate + H2O -> pmet_HMR_7618 | cytosol | - | PTPRU or PTPN3 or PTPN21 or PTPN18 or PTPN23 or CDC14A or DUSP13 or PTPRH or CDC14B or DUSP12 or SSH1 or PTPN4 or MTMR3 or CDKN3 or CDC25B or PTPRS or DUSP3 or PTPMT1 or DUSP16 or PTPN6 or PTP4A1 or EPM2A or DUSP22 or DUSP1 or PTPRB or PTPN12 or STYXL1 or DUSP9 or PTPRA or DUSP5 or DUSP6 or SSH2 or PTPRF or DUSP10 or ACP1 or DUSP11 or PTPRG or PTPRJ or PTPN14 or PTPRK or PTPRN2 or PTPDC1 or EYA3 or CDC25C or DUSP14 or DUSP19 or CDC25A or DUSP7 or DUSP18 or PTPN9 or SSH3 or PTPRM or PTPN2 or PTPN11 or PTP4A2 or PTP4A3 or DUSP8 or DUSP28 or PTPN1 or CHMP4A | -
(arm) | albumin + 304 ATP + 304 H2O -> pmet_HMR_5259 | lysosome | - | CTSA or LGMN or CTSH or CTSC or CTSD or CTSL1 [CTSL] or CTSL2 [CTSV] or CTSB or TPP1 or CTSE | -
(No1) | 1.56318e-07 prot_P10619 [extracellular] + pmet_HMR_5259 [lysosome] -> 304 ADP [lysosome] + 63 alanine [lysosome] + 27 arginine [lysosome] + 17 asparagine [lysosome] + 36 aspartate [lysosome] + 35 cysteine [lysosome] + 62 glutamate [lysosome] + 20 glutamine [lysosome] + 13 glycine [lysosome] + 16 histidine [lysosome] + 9 isoleucine [lysosome] + 64 leucine [lysosome] + 60 lysine [lysosome] + 7 methionine [lysosome] + 35 phenylalanine [lysosome] + 304 Pi [lysosome] + 24 proline [lysosome] + 28 serine [lysosome] + 29 threonine [lysosome] + 2 tryptophan [lysosome] + 19 tyrosine [lysosome] + 43 valine [lysosome] | several | - | - | -
(No2) | pmet_HMR_5259 [lysosome] + 6.03865e-06 prot_Q99538 [extracellular] -> 304 ADP [lysosome] + 63 alanine [lysosome] + 27 arginine [lysosome] + 17 asparagine [lysosome] + 36 aspartate [lysosome] + 35 cysteine [lysosome] + 62 glutamate [lysosome] + 20 glutamine [lysosome] + 13 glycine [lysosome] + 16 histidine [lysosome] + 9 isoleucine [lysosome] + 64 leucine [lysosome] + 60 lysine [lysosome] + 7 methionine [lysosome] + 35 phenylalanine [lysosome] + 304 Pi [lysosome] + 24 proline [lysosome] + 28 serine [lysosome] + 29 threonine [lysosome] + 2 tryptophan [lysosome] + 19 tyrosine [lysosome] + 43 valine [lysosome] | several | - | - | -
(No3) | pmet_HMR_5259 [lysosome] + 0.000109794 prot_P09668 [extracellular] -> 304 ADP [lysosome] + 63 alanine [lysosome] + 27 arginine [lysosome] + 17 asparagine [lysosome] + 36 aspartate [lysosome] + 35 cysteine [lysosome] + 62 glutamate [lysosome] + 20 glutamine [lysosome] + 13 glycine [lysosome] + 16 histidine [lysosome] + 9 isoleucine [lysosome] + 64 leucine [lysosome] + 60 lysine [lysosome] + 7 methionine [lysosome] + 35 phenylalanine [lysosome] + 304 Pi [lysosome] + 24 proline [lysosome] + 28 serine [lysosome] + 29 threonine [lysosome] + 2 tryptophan [lysosome] + 19 tyrosine [lysosome] + 43 valine [lysosome] | several | - | - | -
(No4) | pmet_HMR_5259 [lysosome] + 9.48047e-07 prot_P53634 [extracellular] -> 304 ADP [lysosome] + 63 alanine [lysosome] + 27 arginine [lysosome] + 17 asparagine [lysosome] + 36 aspartate [lysosome] + 35 cysteine [lysosome] + 62 glutamate [lysosome] + 20 glutamine [lysosome] + 13 glycine [lysosome] + 16 histidine [lysosome] + 9 isoleucine [lysosome] + 64 leucine [lysosome] + 60 lysine [lysosome] + 7 methionine [lysosome] + 35 phenylalanine [lysosome] + 304 Pi [lysosome] + 24 proline [lysosome] + 28 serine [lysosome] + 29 threonine [lysosome] + 2 tryptophan [lysosome] + 19 tyrosine [lysosome] + 43 valine [lysosome] | several | - | - | -
(No5) | pmet_HMR_5259 [lysosome] + 8.84643e-06 prot_P07339 [extracellular] -> 304 ADP [lysosome] + 63 alanine [lysosome] + 27 arginine [lysosome] + 17 asparagine [lysosome] + 36 aspartate [lysosome] + 35 cysteine [lysosome] + 62 glutamate [lysosome] + 20 glutamine [lysosome] + 13 glycine [lysosome] + 16 histidine [lysosome] + 9 isoleucine [lysosome] + 64 leucine [lysosome] + 60 lysine [lysosome] + 7 methionine [lysosome] + 35 phenylalanine [lysosome] + 304 Pi [lysosome] + 24 proline [lysosome] + 28 serine [lysosome] + 29 threonine [lysosome] + 2 tryptophan [lysosome] + 19 tyrosine [lysosome] + 43 valine [lysosome] | several | - | - | -
(No6) | pmet_HMR_5259 [lysosome] + 5.55556e-06 prot_P07711 [extracellular] -> 304 ADP [lysosome] + 63 alanine [lysosome] + 27 arginine [lysosome] + 17 asparagine [lysosome] + 36 aspartate [lysosome] + 35 cysteine [lysosome] + 62 glutamate [lysosome] + 20 glutamine [lysosome] + 13 glycine [lysosome] + 16 histidine [lysosome] + 9 isoleucine [lysosome] + 64 leucine [lysosome] + 60 lysine [lysosome] + 7 methionine [lysosome] + 35 phenylalanine [lysosome] + 304 Pi [lysosome] + 24 proline [lysosome] + 28 serine [lysosome] + 29 threonine [lysosome] + 2 tryptophan [lysosome] + 19 tyrosine [lysosome] + 43 valine [lysosome] | several | - | - | -
(No7) | pmet_HMR_5259 [lysosome] + 1.78063e-06 prot_O60911 [extracellular] -> 304 ADP [lysosome] + 63 alanine [lysosome] + 27 arginine [lysosome] + 17 asparagine [lysosome] + 36 aspartate [lysosome] + 35 cysteine [lysosome] + 62 glutamate [lysosome] + 20 glutamine [lysosome] + 13 glycine [lysosome] + 16 histidine [lysosome] + 9 isoleucine [lysosome] + 64 leucine [lysosome] + 60 lysine [lysosome] + 7 methionine [lysosome] + 35 phenylalanine [lysosome] + 304 Pi [lysosome] + 24 proline [lysosome] + 28 serine [lysosome] + 29 threonine [lysosome] + 2 tryptophan [lysosome] + 19 tyrosine [lysosome] + 43 valine [lysosome] | several | - | - | -
(No8) | pmet_HMR_5259 [lysosome] + 7.63126e-07 prot_P07858 [extracellular] -> 304 ADP [lysosome] + 63 alanine [lysosome] + 27 arginine [lysosome] + 17 asparagine [lysosome] + 36 aspartate [lysosome] + 35 cysteine [lysosome] + 62 glutamate [lysosome] + 20 glutamine [lysosome] + 13 glycine [lysosome] + 16 histidine [lysosome] + 9 isoleucine [lysosome] + 64 leucine [lysosome] + 60 lysine [lysosome] + 7 methionine [lysosome] + 35 phenylalanine [lysosome] + 304 Pi [lysosome] + 24 proline [lysosome] + 28 serine [lysosome] + 29 threonine [lysosome] + 2 tryptophan [lysosome] + 19 tyrosine [lysosome] + 43 valine [lysosome] | several | - | - | -
(No9) | pmet_HMR_5259 [lysosome] + 6.66773e-06 prot_Q5IS74 [extracellular] -> 304 ADP [lysosome] + 63 alanine [lysosome] + 27 arginine [lysosome] + 17 asparagine [lysosome] + 36 aspartate [lysosome] + 35 cysteine [lysosome] + 62 glutamate [lysosome] + 20 glutamine [lysosome] + 13 glycine [lysosome] + 16 histidine [lysosome] + 9 isoleucine [lysosome] + 64 leucine [lysosome] + 60 lysine [lysosome] + 7 methionine [lysosome] + 35 phenylalanine [lysosome] + 304 Pi [lysosome] + 24 proline [lysosome] + 28 serine [lysosome] + 29 threonine [lysosome] + 2 tryptophan [lysosome] + 19 tyrosine [lysosome] + 43 valine [lysosome] | several | - | - | -
(No10) | pmet_HMR_5259 [lysosome] + 7.71605e-07 prot_P14091 [extracellular] -> 304 ADP [lysosome] + 63 alanine [lysosome] + 27 arginine [lysosome] + 17 asparagine [lysosome] + 36 aspartate [lysosome] + 35 cysteine [lysosome] + 62 glutamate [lysosome] + 20 glutamine [lysosome] + 13 glycine [lysosome] + 16 histidine [lysosome] + 9 isoleucine [lysosome] + 64 leucine [lysosome] + 60 lysine [lysosome] + 7 methionine [lysosome] + 35 phenylalanine [lysosome] + 304 Pi [lysosome] + 24 proline [lysosome] + 28 serine [lysosome] + 29 threonine [lysosome] + 2 tryptophan [lysosome] + 19 tyrosine [lysosome] + 43 valine [lysosome] | several | - | - | -
(arm) | apoE + 158 ATP + 158 H2O -> pmet_HMR_5282 | lysosome | - | CTSA or LGMN or CTSH or CTSC or CTSD or CTSL1 [CTSL] or CTSL2 [CTSV] or CTSB or TPP1 or CTSE | -
(No1) | 1.56318e-07 prot_P10619 [extracellular] + pmet_HMR_5282 [lysosome] -> 158 ADP [lysosome] + 39 alanine [lysosome] + 34 arginine [lysosome] + asparagine [lysosome] + 11 aspartate [lysosome] + 2 cysteine [lysosome] + 40 glutamate [lysosome] + 32 glutamine [lysosome] + 18 glycine [lysosome] + 2 histidine [lysosome] + 2 isoleucine [lysosome] + 41 leucine [lysosome] + 13 lysine [lysosome] + 8 methionine [lysosome] + 4 phenylalanine [lysosome] + 158 Pi [lysosome] + 8 proline [lysosome] + 14 serine [lysosome] + 12 threonine [lysosome] + 8 tryptophan [lysosome] + 4 tyrosine [lysosome] + 24 valine [lysosome] | several | - | - | -
(No2) | 6.03865e-06 prot_Q99538 [extracellular] + pmet_HMR_5282 [lysosome] -> 158 ADP [lysosome] + 39 alanine [lysosome] + 34 arginine [lysosome] + asparagine [lysosome] + 11 aspartate [lysosome] + 2 cysteine [lysosome] + 40 glutamate [lysosome] + 32 glutamine [lysosome] + 18 glycine [lysosome] + 2 histidine [lysosome] + 2 isoleucine [lysosome] + 41 leucine [lysosome] + 13 lysine [lysosome] + 8 methionine [lysosome] + 4 phenylalanine [lysosome] + 158 Pi [lysosome] + 8 proline [lysosome] + 14 serine [lysosome] + 12 threonine [lysosome] + 8 tryptophan [lysosome] + 4 tyrosine [lysosome] + 24 valine [lysosome] | several | - | - | -
(No3) | 0.000109794 prot_P09668 [extracellular] + pmet_HMR_5282 [lysosome] -> 158 ADP [lysosome] + 39 alanine [lysosome] + 34 arginine [lysosome] + asparagine [lysosome] + 11 aspartate [lysosome] + 2 cysteine [lysosome] + 40 glutamate [lysosome] + 32 glutamine [lysosome] + 18 glycine [lysosome] + 2 histidine [lysosome] + 2 isoleucine [lysosome] + 41 leucine [lysosome] + 13 lysine [lysosome] + 8 methionine [lysosome] + 4 phenylalanine [lysosome] + 158 Pi [lysosome] + 8 proline [lysosome] + 14 serine [lysosome] + 12 threonine [lysosome] + 8 tryptophan [lysosome] + 4 tyrosine [lysosome] + 24 valine [lysosome] | several | - | - | -
(No4) | 9.48047e-07 prot_P53634 [extracellular] + pmet_HMR_5282 [lysosome] -> 158 ADP [lysosome] + 39 alanine [lysosome] + 34 arginine [lysosome] + asparagine [lysosome] + 11 aspartate [lysosome] + 2 cysteine [lysosome] + 40 glutamate [lysosome] + 32 glutamine [lysosome] + 18 glycine [lysosome] + 2 histidine [lysosome] + 2 isoleucine [lysosome] + 41 leucine [lysosome] + 13 lysine [lysosome] + 8 methionine [lysosome] + 4 phenylalanine [lysosome] + 158 Pi [lysosome] + 8 proline [lysosome] + 14 serine [lysosome] + 12 threonine [lysosome] + 8 tryptophan [lysosome] + 4 tyrosine [lysosome] + 24 valine [lysosome] | several | - | - | -
(No5) | 8.84643e-06 prot_P07339 [extracellular] + pmet_HMR_5282 [lysosome] -> 158 ADP [lysosome] + 39 alanine [lysosome] + 34 arginine [lysosome] + asparagine [lysosome] + 11 aspartate [lysosome] + 2 cysteine [lysosome] + 40 glutamate [lysosome] + 32 glutamine [lysosome] + 18 glycine [lysosome] + 2 histidine [lysosome] + 2 isoleucine [lysosome] + 41 leucine [lysosome] + 13 lysine [lysosome] + 8 methionine [lysosome] + 4 phenylalanine [lysosome] + 158 Pi [lysosome] + 8 proline [lysosome] + 14 serine [lysosome] + 12 threonine [lysosome] + 8 tryptophan [lysosome] + 4 tyrosine [lysosome] + 24 valine [lysosome] | several | - | - | -
(No6) | 5.55556e-06 prot_P07711 [extracellular] + pmet_HMR_5282 [lysosome] -> 158 ADP [lysosome] + 39 alanine [lysosome] + 34 arginine [lysosome] + asparagine [lysosome] + 11 aspartate [lysosome] + 2 cysteine [lysosome] + 40 glutamate [lysosome] + 32 glutamine [lysosome] + 18 glycine [lysosome] + 2 histidine [lysosome] + 2 isoleucine [lysosome] + 41 leucine [lysosome] + 13 lysine [lysosome] + 8 methionine [lysosome] + 4 phenylalanine [lysosome] + 158 Pi [lysosome] + 8 proline [lysosome] + 14 serine [lysosome] + 12 threonine [lysosome] + 8 tryptophan [lysosome] + 4 tyrosine [lysosome] + 24 valine [lysosome] | several | - | - | -
(No7) | 1.78063e-06 prot_O60911 [extracellular] + pmet_HMR_5282 [lysosome] -> 158 ADP [lysosome] + 39 alanine [lysosome] + 34 arginine [lysosome] + asparagine [lysosome] + 11 aspartate [lysosome] + 2 cysteine [lysosome] + 40 glutamate [lysosome] + 32 glutamine [lysosome] + 18 glycine [lysosome] + 2 histidine [lysosome] + 2 isoleucine [lysosome] + 41 leucine [lysosome] + 13 lysine [lysosome] + 8 methionine [lysosome] + 4 phenylalanine [lysosome] + 158 Pi [lysosome] + 8 proline [lysosome] + 14 serine [lysosome] + 12 threonine [lysosome] + 8 tryptophan [lysosome] + 4 tyrosine [lysosome] + 24 valine [lysosome] | several | - | - | -
(No8) | 7.63126e-07 prot_P07858 [extracellular] + pmet_HMR_5282 [lysosome] -> 158 ADP [lysosome] + 39 alanine [lysosome] + 34 arginine [lysosome] + asparagine [lysosome] + 11 aspartate [lysosome] + 2 cysteine [lysosome] + 40 glutamate [lysosome] + 32 glutamine [lysosome] + 18 glycine [lysosome] + 2 histidine [lysosome] + 2 isoleucine [lysosome] + 41 leucine [lysosome] + 13 lysine [lysosome] + 8 methionine [lysosome] + 4 phenylalanine [lysosome] + 158 Pi [lysosome] + 8 proline [lysosome] + 14 serine [lysosome] + 12 threonine [lysosome] + 8 tryptophan [lysosome] + 4 tyrosine [lysosome] + 24 valine [lysosome] | several | - | - | -
(No9) | 6.66773e-06 prot_Q5IS74 [extracellular] + pmet_HMR_5282 [lysosome] -> 158 ADP [lysosome] + 39 alanine [lysosome] + 34 arginine [lysosome] + asparagine [lysosome] + 11 aspartate [lysosome] + 2 cysteine [lysosome] + 40 glutamate [lysosome] + 32 glutamine [lysosome] + 18 glycine [lysosome] + 2 histidine [lysosome] + 2 isoleucine [lysosome] + 41 leucine [lysosome] + 13 lysine [lysosome] + 8 methionine [lysosome] + 4 phenylalanine [lysosome] + 158 Pi [lysosome] + 8 proline [lysosome] + 14 serine [lysosome] + 12 threonine [lysosome] + 8 tryptophan [lysosome] + 4 tyrosine [lysosome] + 24 valine [lysosome] | several | - | - | -
(No10) | 7.71605e-07 prot_P14091 [extracellular] + pmet_HMR_5282 [lysosome] -> 158 ADP [lysosome] + 39 alanine [lysosome] + 34 arginine [lysosome] + asparagine [lysosome] + 11 aspartate [lysosome] + 2 cysteine [lysosome] + 40 glutamate [lysosome] + 32 glutamine [lysosome] + 18 glycine [lysosome] + 2 histidine [lysosome] + 2 isoleucine [lysosome] + 41 leucine [lysosome] + 13 lysine [lysosome] + 8 methionine [lysosome] + 4 phenylalanine [lysosome] + 158 Pi [lysosome] + 8 proline [lysosome] + 14 serine [lysosome] + 12 threonine [lysosome] + 8 tryptophan [lysosome] + 4 tyrosine [lysosome] + 24 valine [lysosome] | several | - | - | -
(arm) | apoA1 + 133 ATP + 133 H2O -> pmet_HMR_5284 | lysosome | - | CTSA or LGMN or CTSH or CTSC or CTSD or CTSL1 [CTSL] or CTSL2 [CTSV] or CTSB or TPP1 or CTSE | -
(No1) | 1.56318e-07 prot_P10619 [extracellular] + pmet_HMR_5284 [lysosome] -> 133 ADP [lysosome] + 23 alanine [lysosome] + 17 arginine [lysosome] + 5 asparagine [lysosome] + 16 aspartate [lysosome] + 30 glutamate [lysosome] + 19 glutamine [lysosome] + 11 glycine [lysosome] + 6 histidine [lysosome] + 41 leucine [lysosome] + 22 lysine [lysosome] + 4 methionine [lysosome] + 8 phenylalanine [lysosome] + 133 Pi [lysosome] + 10 proline [lysosome] + 16 serine [lysosome] + 12 threonine [lysosome] + 5 tryptophan [lysosome] + 7 tyrosine [lysosome] + 15 valine [lysosome] | several | - | - | -
(No2) | 6.03865e-06 prot_Q99538 [extracellular] + pmet_HMR_5284 [lysosome] -> 133 ADP [lysosome] + 23 alanine [lysosome] + 17 arginine [lysosome] + 5 asparagine [lysosome] + 16 aspartate [lysosome] + 30 glutamate [lysosome] + 19 glutamine [lysosome] + 11 glycine [lysosome] + 6 histidine [lysosome] + 41 leucine [lysosome] + 22 lysine [lysosome] + 4 methionine [lysosome] + 8 phenylalanine [lysosome] + 133 Pi [lysosome] + 10 proline [lysosome] + 16 serine [lysosome] + 12 threonine [lysosome] + 5 tryptophan [lysosome] + 7 tyrosine [lysosome] + 15 valine [lysosome] | several | - | - | -
(No3) | 0.000109794 prot_P09668 [extracellular] + pmet_HMR_5284 [lysosome] -> 133 ADP [lysosome] + 23 alanine [lysosome] + 17 arginine [lysosome] + 5 asparagine [lysosome] + 16 aspartate [lysosome] + 30 glutamate [lysosome] + 19 glutamine [lysosome] + 11 glycine [lysosome] + 6 histidine [lysosome] + 41 leucine [lysosome] + 22 lysine [lysosome] + 4 methionine [lysosome] + 8 phenylalanine [lysosome] + 133 Pi [lysosome] + 10 proline [lysosome] + 16 serine [lysosome] + 12 threonine [lysosome] + 5 tryptophan [lysosome] + 7 tyrosine [lysosome] + 15 valine [lysosome] | several | - | - | -
(No4) | 9.48047e-07 prot_P53634 [extracellular] + pmet_HMR_5284 [lysosome] -> 133 ADP [lysosome] + 23 alanine [lysosome] + 17 arginine [lysosome] + 5 asparagine [lysosome] + 16 aspartate [lysosome] + 30 glutamate [lysosome] + 19 glutamine [lysosome] + 11 glycine [lysosome] + 6 histidine [lysosome] + 41 leucine [lysosome] + 22 lysine [lysosome] + 4 methionine [lysosome] + 8 phenylalanine [lysosome] + 133 Pi [lysosome] + 10 proline [lysosome] + 16 serine [lysosome] + 12 threonine [lysosome] + 5 tryptophan [lysosome] + 7 tyrosine [lysosome] + 15 valine [lysosome] | several | - | - | -
(No5) | 8.84643e-06 prot_P07339 [extracellular] + pmet_HMR_5284 [lysosome] -> 133 ADP [lysosome] + 23 alanine [lysosome] + 17 arginine [lysosome] + 5 asparagine [lysosome] + 16 aspartate [lysosome] + 30 glutamate [lysosome] + 19 glutamine [lysosome] + 11 glycine [lysosome] + 6 histidine [lysosome] + 41 leucine [lysosome] + 22 lysine [lysosome] + 4 methionine [lysosome] + 8 phenylalanine [lysosome] + 133 Pi [lysosome] + 10 proline [lysosome] + 16 serine [lysosome] + 12 threonine [lysosome] + 5 tryptophan [lysosome] + 7 tyrosine [lysosome] + 15 valine [lysosome] | several | - | - | -
(No6) | 5.55556e-06 prot_P07711 [extracellular] + pmet_HMR_5284 [lysosome] -> 133 ADP [lysosome] + 23 alanine [lysosome] + 17 arginine [lysosome] + 5 asparagine [lysosome] + 16 aspartate [lysosome] + 30 glutamate [lysosome] + 19 glutamine [lysosome] + 11 glycine [lysosome] + 6 histidine [lysosome] + 41 leucine [lysosome] + 22 lysine [lysosome] + 4 methionine [lysosome] + 8 phenylalanine [lysosome] + 133 Pi [lysosome] + 10 proline [lysosome] + 16 serine [lysosome] + 12 threonine [lysosome] + 5 tryptophan [lysosome] + 7 tyrosine [lysosome] + 15 valine [lysosome] | several | - | - | -
(No7) | 1.78063e-06 prot_O60911 [extracellular] + pmet_HMR_5284 [lysosome] -> 133 ADP [lysosome] + 23 alanine [lysosome] + 17 arginine [lysosome] + 5 asparagine [lysosome] + 16 aspartate [lysosome] + 30 glutamate [lysosome] + 19 glutamine [lysosome] + 11 glycine [lysosome] + 6 histidine [lysosome] + 41 leucine [lysosome] + 22 lysine [lysosome] + 4 methionine [lysosome] + 8 phenylalanine [lysosome] + 133 Pi [lysosome] + 10 proline [lysosome] + 16 serine [lysosome] + 12 threonine [lysosome] + 5 tryptophan [lysosome] + 7 tyrosine [lysosome] + 15 valine [lysosome] | several | - | - | -
(No8) | 7.63126e-07 prot_P07858 [extracellular] + pmet_HMR_5284 [lysosome] -> 133 ADP [lysosome] + 23 alanine [lysosome] + 17 arginine [lysosome] + 5 asparagine [lysosome] + 16 aspartate [lysosome] + 30 glutamate [lysosome] + 19 glutamine [lysosome] + 11 glycine [lysosome] + 6 histidine [lysosome] + 41 leucine [lysosome] + 22 lysine [lysosome] + 4 methionine [lysosome] + 8 phenylalanine [lysosome] + 133 Pi [lysosome] + 10 proline [lysosome] + 16 serine [lysosome] + 12 threonine [lysosome] + 5 tryptophan [lysosome] + 7 tyrosine [lysosome] + 15 valine [lysosome] | several | - | - | -